BiGGr 562_19202, a genome-scale metabolic model of Escherichia coli (genome 562.19202): subsystems with one or two reactions
The model file names no subsystems; reactions are grouped by the subsystem or pathway that their identifiers have in BiGG, VMH, KEGG or MetaCyc, so a group may be only a fragment of its pathway.

Inorganic polyphosphates metabolism
- water + diphosphate(3-) => hydron + 2 hydrogenphosphate in the cytosol. inorganic diphosphatase, encoded by ABAFGPLL_01038 or ABAFGPLL_01259 or ABAFGPLL_04033.

Vitamins & Cofactor Biosynthesis
- (S)-malate(2-) + NAD(1-) <=> hydron + NADH(2-) + oxaloacetate(2-) in the cytosol. malate dehydrogenase (EC 1.1.1.299, 1.1.1.37), encoded by ABAFGPLL_00518.

Nicotinate and nicotinamide metabolism
- water + NAD(1-) => adenosine 5'-monophosphate(2-) + 2 hydron + NMN(-) in the cytosol. NAD diphosphatase (EC 3.6.1.22, 3.6.1.9), encoded by ABAFGPLL_04273 or ABAFGPLL_01347.

Cell Wall/Membrane/Envelope Metabolism
- phosphonatoenolpyruvate + UDP-N-acetyl-alpha-D-glucosamine(2-) => hydrogenphosphate + UDP-N-acetyl-3-O-(1-carboxylatovinyl)-alpha-D-glucosamine(3-) in the cytosol. UDP-N-acetylglucosamine 1-carboxyvinyltransferase, encoded by ABAFGPLL_00559.

Folate biosynthesis
- 2-amino-6-(hydroxymethyl)-7,8-dihydropteridin-4-ol + ATP(4-) => (2-amino-4-hydroxy-7,8-dihydropteridin-6-yl)methyl diphosphate(3-) + adenosine 5'-monophosphate(2-) + hydron in the cytosol. 6-hydroxymethyl-dihydropterin pyrophosphokinase, encoded by ABAFGPLL_03742.

Nucleotides and nucleic acids
- 2 water + dioxygen + 7H-purine-2,6,8-triol => 1-(5-hydroxy-2-oxo-2,3-dihydroimidazol-4-yl)urea + carbon dioxide + hydrogen peroxide in the cytosol. uricase (EC 1.7.3.3), no gene assigned.

Carbohydrate Metabolism
- ATP(4-) + D-tagatopyranose 1-phosphate(2-) => ADP(3-) + hydron + D-tagatofuranose 1,6-bisphosphate(4-) in the cytosol. Phosphofructokinase, encoded by ABAFGPLL_04358.

Pyrimidine metabolism
- L-aspartate(1-) + carbamoyl phosphate(2-) => N-carbamoyl-L-aspartate(2-) + hydron + hydrogenphosphate in the cytosol. aspartate carbamoyltransferase (EC 2.1.3.2), encoded by (ABAFGPLL_04015 and ABAFGPLL_04014) or ABAFGPLL_04014.

Amino Acid Metabolism
- water + O-phosphonato-L-homoserine(2-) => hydrogenphosphate + L-threonine zwitterion in the cytosol. threonine synthase, encoded by ABAFGPLL_03876.
- water + L-histidinol phosphate(1-) => L-histidinol(1+) + hydrogenphosphate in the cytosol. histidinol-phosphatase, encoded by ABAFGPLL_01702.

Glycine, serine and threonine metabolism
- betaine aldehyde + water + NAD(1-) => glycine betaine + 2 hydron + NADH(2-) in the cytosol. betaine-aldehyde dehydrogenase (EC 1.2.1.8), encoded by ABAFGPLL_03519.

Alternate Carbon and Nitrogen source, Amines and Polyamines Metabolism
- betaine aldehyde + water + NADP(3-) => glycine betaine + 2 hydron + NADPH(4-) in the cytosol. betaine-aldehyde dehydrogenase (EC 1.2.1.8), encoded by ABAFGPLL_03519.

Galactose metabolism
- water + melibiose => alpha-D-galactose + D-glucopyranose in the cytosol. a-galactosidase (melibiose) (EC 3.2.1.20, 3.2.1.22), encoded by ABAFGPLL_04146.

Amino acids and related molecules
- water + 1-(5-phosphonato-beta-D-ribosyl)-5'-AMP(4-) => 1-(5-phospho-beta-D-ribosyl)-5-[(5-phospho-beta-D-ribosylamino)methylideneamino]imidazole-4-carboxamide(4-) in the cytosol. phosphoribosyl-AMP cyclohydrolase (EC 3.5.4.19), encoded by ABAFGPLL_01698.

ROS Detoxification
- 2 hydrogen peroxide => 2 water + dioxygen in the cytosol. catalase (EC 1.11.1.21, 1.11.1.6), encoded by ABAFGPLL_02031 or ABAFGPLL_04328.

Other Amino Acid Metabolism
- choline + NAD(1-) => betaine aldehyde + hydron + NADH(2-) in the cytosol. choline dehydrogenase (EC 1.1.1, 1.1.1.1), encoded by ABAFGPLL_03520.

Carbohydrates and related molecules
- ATP(4-) + D-gluconate => 6-phosphonatooxy-D-gluconate + ADP(3-) + hydron in the cytosol. gluconokinase (EC 2.7.1.12), encoded by ABAFGPLL_00326.
- 2-hydroxy-3-oxopropanoate + hydron + NADH(2-) <=> D-glycerate + NAD(1-) in the cytosol. tartronate semialdehyde reductase (EC 1.1.1, 1.1.1.60), encoded by ABAFGPLL_03330 or ABAFGPLL_00625.

Alternate Carbon
- trans-aconitate(3-) + (S)-S-adenosyl-L-methionine => (2E)-3-(methoxycarbonyl)pent-2-enedioate(2-) + S-adenosyl-L-homocysteine zwitterion in the cytosol. Trans-aconitate methyltransferase (EC 2.1.1.144), encoded by ABAFGPLL_02270.
- trans-aconitate(3-) <=> cis-aconitate(3-) in the cytosol. aconitate isomerase (spontaneous) (EC 5.3.3.7), spontaneous (no gene).

Biomass and maintenance functions
- ATP(4-) + water => ADP(3-) + hydron + hydrogenphosphate in the cytosol. ATP maintenance requirement (EC 3.6.1.15, 3.6.1.3, 3.6.1.5), no gene assigned.

Benzoate degradation
- coenzyme A(4-) + 3-oxoadipyl-CoA(5-) => acetyl-CoA(4-) + succinyl-CoA(5-) in the cytosol. 3-oxoadipyl-CoA thiolase (EC 2.3.1.16, 2.3.1.174), encoded by ABAFGPLL_02391.

Glutathione metabolism
- 2 glutathionate(1-) + hydrogen peroxide => glutathione disulfide(2-) + 2 water in the cytosol. glutathione peridoxase (EC 1.11.1.9), encoded by ABAFGPLL_02053.

Vitamin B6 metabolism
- NADP(3-) + pyridoxine => hydron + NADPH(4-) + pyridoxal in the cytosol. Pyridoxine:NADP+4-oxidoreductase (EC 1.1.1.65), encoded by ABAFGPLL_02387.